# Carbon metabolism - Rhizobium favelukesii
KEGG pathway rhl01200
Organism: Rhizobium favelukesii (Prokaryotes > Bacteria > Alphaproteobacteria > Rhizobium)
The steps and any description are KEGG's general ones. This genome's genes are matched to them by orthology.
Class: Pathway map

## Pentose phosphate pathway (Pentose phosphate cycle) (module M00004, complete in this genome)
Step 1: beta-D-Glucose 6-phosphate => D-Glucono-1,5-lactone 6-phosphate. beta-D-Glucose 6-phosphate + NADP+ <=> D-Glucono-1,5-lactone 6-phosphate + NADPH + H+ (R02736, EC 1.1.1.363, 1.1.1.49). Catalysed by glucose-6-phosphate 1-dehydrogenase: zwf1 (LPU83_0843), zwf3 (LPU83_1163). Alternatively: beta-D-Glucose 6-phosphate + NAD+ <=> D-Glucono-1,5-lactone 6-phosphate + NADH + H+ (R10907, EC 1.1.1.363). Catalysed by glucose-6-phosphate 1-dehydrogenase: zwf1, zwf3.
Step 2: D-Glucono-1,5-lactone 6-phosphate => 6-Phospho-D-gluconate. D-Glucono-1,5-lactone 6-phosphate + H2O <=> 6-Phospho-D-gluconate (R02035, EC 3.1.1.31). Catalysed by 6-phosphogluconolactonase: pgl (LPU83_0842).
Step 3: 6-Phospho-D-gluconate => D-Ribulose 5-phosphate. 6-Phospho-D-gluconate + NADP+ <=> D-Ribulose 5-phosphate + CO2 + NADPH + H+ (R01528, EC 1.1.1.44). Catalysed by 6-phosphogluconate dehydrogenase: LPU83_2139, gnd (LPU83_3464). Alternatively: 6-Phospho-D-gluconate + NAD+ <=> D-Ribulose 5-phosphate + CO2 + NADH + H+ (R10221, EC 1.1.1.343). Catalysed by 6-phosphogluconate dehydrogenase: LPU83_2139, gnd.
Step 4: D-Ribulose 5-phosphate <=> D-Xylulose 5-phosphate (R01529, EC 5.1.3.1). Catalysed by ribulose-phosphate 3-epimerase: rpe (LPU83_2316).
Step 5: From the product of step 3: D-Ribulose 5-phosphate <=> D-Ribose 5-phosphate. D-Ribose 5-phosphate <=> D-Ribulose 5-phosphate (R01056, EC 5.3.1.6). Catalysed by ribose 5-phosphate isomerase A: rpiA (LPU83_2242); ribose 5-phosphate isomerase B: LPU83_3864.
Step 6: D-Ribose 5-phosphate + D-Xylulose 5-phosphate <=> Sedoheptulose 7-phosphate + D-Glyceraldehyde 3-phosphate. Sedoheptulose 7-phosphate + D-Glyceraldehyde 3-phosphate <=> D-Ribose 5-phosphate + D-Xylulose 5-phosphate (R01641, EC 2.2.1.1). Catalysed by transketolase: tkt (LPU83_3467), tktB (LPU83_pLPU83c0739), tktA (LPU83_pLPU83c0740).
Step 7: Sedoheptulose 7-phosphate + D-Glyceraldehyde 3-phosphate <=> D-Erythrose 4-phosphate + D-Fructose 6-phosphate (R08575, EC 2.2.1.2). Catalysed by transaldolase: tal (LPU83_3702), tal (LPU83_pLPU83d0506).
Step 8: D-Erythrose 4-phosphate + D-Xylulose 5-phosphate <=> D-Fructose 6-phosphate + D-Glyceraldehyde 3-phosphate. D-Fructose 6-phosphate + D-Glyceraldehyde 3-phosphate <=> D-Erythrose 4-phosphate + D-Xylulose 5-phosphate (R01067, EC 2.2.1.1). Catalysed by transketolase: tkt, tktB, tktA.
Step 9: D-Fructose 6-phosphate <=> alpha-D-Glucose 6-phosphate. alpha-D-Glucose 6-phosphate <=> D-Fructose 6-phosphate (R13199, EC 5.3.1.9). Catalysed by glucose-6-phosphate isomerase: pgi (LPU83_0554).
Step 10: alpha-D-Glucose 6-phosphate <=> beta-D-Glucose 6-phosphate (R02739, EC 5.3.1.9). Catalysed by glucose-6-phosphate isomerase: pgi.

## Citrate cycle (TCA cycle, Krebs cycle) (module M00009, complete in this genome)
Step 1: Acetyl-CoA + Oxaloacetate <=> Citrate. Citrate + CoA <=> Acetyl-CoA + H2O + Oxaloacetate (R00351, EC 2.3.3.1). Catalysed by citrate synthase: citA (LPU83_2417), cisZ (LPU83_2418), gltA (LPU83_2568).
Step 2: Citrate => Isocitrate. Citrate <=> cis-Aconitate + H2O (R01325, EC 4.2.1.3). Catalysed by aconitate hydratase: acnA (LPU83_3973). Then: Isocitrate <=> cis-Aconitate + H2O (R01900, EC 4.2.1.3). Catalysed by aconitate hydratase: acnA. Alternatively: Citrate <=> Isocitrate (R01324, EC 4.2.1.3). Catalysed by aconitate hydratase: acnA.
Step 3: Isocitrate => 2-Oxoglutarate. Isocitrate + NADP+ <=> Oxalosuccinate + NADPH + H+ (R01899, EC 1.1.1.42). Catalysed by isocitrate dehydrogenase: icdA (LPU83_2283). Then: Oxalosuccinate <=> 2-Oxoglutarate + CO2 (R00268, EC 1.1.1.42). Catalysed by isocitrate dehydrogenase: icdA. Alternatively: Isocitrate + NADP+ <=> 2-Oxoglutarate + CO2 + NADPH + H+ (R00267, EC 1.1.1.42). Catalysed by isocitrate dehydrogenase: icdA.
Step 4: 2-Oxoglutarate + Enzyme N6-(lipoyl)lysine => [Dihydrolipoyllysine-residue succinyltransferase] S-succinyldihydrolipoyllysine. 2-Oxoglutarate + Thiamin diphosphate <=> 3-Carboxy-1-hydroxypropyl-ThPP + CO2 (R00621, EC 1.2.4.2). Catalysed by 2-oxoglutarate dehydrogenase E1 component: sucA (LPU83_3917), sucA (LPU83_pLPU83d1249). Then: 3-Carboxy-1-hydroxypropyl-ThPP + Enzyme N6-(lipoyl)lysine <=> [Dihydrolipoyllysine-residue succinyltransferase] S-succinyldihydrolipoyllysine + Thiamin diphosphate (R03316, EC 1.2.4.2). Catalysed by 2-oxoglutarate dehydrogenase E1 component: sucA. Alternatively: 2-Oxoglutarate + Enzyme N6-(lipoyl)lysine <=> [Dihydrolipoyllysine-residue succinyltransferase] S-succinyldihydrolipoyllysine + CO2 (R01700, EC 1.2.4.2). Catalysed by 2-oxoglutarate dehydrogenase E1 component: sucA.
Step 5: [Dihydrolipoyllysine-residue succinyltransferase] S-succinyldihydrolipoyllysine => Succinyl-CoA + Enzyme N6-(dihydrolipoyl)lysine. Succinyl-CoA + Enzyme N6-(dihydrolipoyl)lysine <=> CoA + [Dihydrolipoyllysine-residue succinyltransferase] S-succinyldihydrolipoyllysine (R02570, EC 2.3.1.61). Catalysed by 2-oxoglutarate dehydrogenase E2 component (dihydrolipoamide succinyltransferase): sucB (LPU83_3915), LPU83_pLPU83d1396.
Step 6: Enzyme N6-(dihydrolipoyl)lysine => Enzyme N6-(lipoyl)lysine. Enzyme N6-(dihydrolipoyl)lysine + NAD+ <=> Enzyme N6-(lipoyl)lysine + NADH + H+ (R07618, EC 1.8.1.4). Catalysed by dihydrolipoyl dehydrogenase: lpd (LPU83_2555), lpdA (LPU83_3911), lpdV (LPU83_pLPU83d0278).
Step 7: Succinyl-CoA <=> Succinate. ATP + Succinate + CoA <=> ADP + Orthophosphate + Succinyl-CoA (R00405, EC 6.2.1.5). Catalysed by succinyl-CoA synthetase alpha subunit: sucD (LPU83_3918); succinyl-CoA synthetase beta subunit: sucC (LPU83_3919).
Step 8: Succinate <=> Fumarate. Quinone + Succinate <=> Hydroquinone + Fumarate (R02164, EC 1.3.5.1). Catalysed by succinate dehydrogenase flavoprotein subunit: sdhA (LPU83_3924); succinate dehydrogenase iron-sulfur subunit: sdhB (LPU83_3923); succinate dehydrogenase cytochrome b subunit: sdhC (LPU83_3926); succinate dehydrogenase membrane anchor subunit: sdhD (LPU83_3925).
Step 9: Fumarate <=> (S)-Malate. (S)-Malate <=> Fumarate + H2O (R01082, EC 4.2.1.2). Catalysed by fumarate hydratase, class I: fumB (LPU83_2238); fumarate hydratase, class II: fumC (LPU83_2239).
Step 10: (S)-Malate <=> Oxaloacetate. (S)-Malate + NAD+ <=> Oxaloacetate + NADH + H+ (R00342, EC 1.1.1.37). Catalysed by malate dehydrogenase: mdh3 (LPU83_3920).

## Glycolysis, core module involving three-carbon compounds (module M00002, complete in this genome)
Step 1: Glycerone phosphate <=> D-Glyceraldehyde 3-phosphate. D-Glyceraldehyde 3-phosphate <=> Glycerone phosphate (R01015, EC 5.3.1.1). Catalysed by triosephosphate isomerase (TIM): tpiA (LPU83_2412), tpiA3 (LPU83_pLPU83c0734).
Step 2: D-Glyceraldehyde 3-phosphate <=> 3-Phospho-D-glyceroyl phosphate. D-Glyceraldehyde 3-phosphate + Orthophosphate + NAD+ <=> 3-Phospho-D-glyceroyl phosphate + NADH + H+ (R01061, EC 1.2.1.12). Catalysed by glyceraldehyde 3-phosphate dehydrogenase (phosphorylating): gap (LPU83_3468).
Step 3: 3-Phospho-D-glyceroyl phosphate <=> 3-Phospho-D-glycerate. ATP + 3-Phospho-D-glycerate <=> ADP + 3-Phospho-D-glyceroyl phosphate (R01512, EC 2.7.2.3). Catalysed by phosphoglycerate kinase: pgk (LPU83_3473).
Step 4: 3-Phospho-D-glycerate <=> 2-Phospho-D-glycerate. 2-Phospho-D-glycerate <=> 3-Phospho-D-glycerate (R01518, EC 5.4.2.11). Catalysed by 2,3-bisphosphoglycerate-dependent phosphoglycerate mutase: gpmA (LPU83_0262), LPU83_pLPU83d1852.
Step 5: 2-Phospho-D-glycerate <=> Phosphoenolpyruvate. 2-Phospho-D-glycerate <=> Phosphoenolpyruvate + H2O (R00658, EC 4.2.1.11). Catalysed by enolase 1/2/3: eno (LPU83_2562).
Step 6: Phosphoenolpyruvate => Pyruvate. ATP + Pyruvate <=> ADP + Phosphoenolpyruvate (R00200, EC 2.7.1.40). Catalysed by pyruvate kinase: pyk (LPU83_3516).

## Glyoxylate cycle (module M00012, complete in this genome)
Step 1: Acetyl-CoA + Oxaloacetate <=> Citrate. Reaction R00351 (citA, cisZ, gltA), as in step 1 of module M00009.
Step 2: Citrate => cis-Aconitate. Reaction R01325 (acnA), as in step 2 of module M00009.
Step 3: cis-Aconitate => Isocitrate. Reaction R01900 (acnA), as in step 2 of module M00009.
Step 4: Isocitrate => Glyoxylate. Isocitrate <=> Succinate + Glyoxylate (R00479, EC 4.1.3.1). Catalysed by isocitrate/methylisocitrate lyase: aceA (LPU83_0851).
Step 5: Acetyl-CoA + Glyoxylate <=> (S)-Malate. (S)-Malate + CoA <=> Acetyl-CoA + H2O + Glyoxylate (R00472, EC 2.3.3.9). Catalysed by malate synthase: glcB (LPU83_0052).
Step 6: (S)-Malate <=> Oxaloacetate. Reaction R00342 (mdh3), as in step 10 of module M00009.

## Entner-Doudoroff pathway, glucose-6P => glyceraldehyde-3P + pyruvate (module M00008, complete in this genome)
Step 1: beta-D-Glucose 6-phosphate => D-Glucono-1,5-lactone 6-phosphate. Reaction R02736 (zwf1, zwf3), as in step 1 of module M00004.
Step 2: D-Glucono-1,5-lactone 6-phosphate => 6-Phospho-D-gluconate. Reaction R02035 (pgl), as in step 2 of module M00004.
Step 3: 6-Phospho-D-gluconate => 2-Dehydro-3-deoxy-6-phospho-D-gluconate. 6-Phospho-D-gluconate <=> 2-Dehydro-3-deoxy-6-phospho-D-gluconate + H2O (R02036, EC 4.2.1.12). Catalysed by phosphogluconate dehydratase: edd (LPU83_0841).
Step 4: 2-Dehydro-3-deoxy-6-phospho-D-gluconate <=> D-Glyceraldehyde 3-phosphate + Pyruvate (R05605, EC 4.1.2.14). Catalysed by 2-dehydro-3-deoxyphosphogluconate aldolase / (4S)-4-hydroxy-2-oxoglutarate aldolase: eda (LPU83_3645).

## Glycine cleavage system (module M00621, complete in this genome)
Step 1: Glycine + Lipoylprotein <=> [Protein]-S8-aminomethyldihydrolipoyllysine + CO2 (R03425, EC 1.4.4.2). Catalysed by glycine cleavage system P protein (glycine dehydrogenase): gcvP (LPU83_2346).
Step 2: [Protein]-S8-aminomethyldihydrolipoyllysine + Tetrahydrofolate <=> Dihydrolipoylprotein + 5,10-Methylenetetrahydrofolate + Ammonia (R04125, EC 2.1.2.10). Catalysed by glycine cleavage system T protein (aminomethyltransferase): gcvT3 (LPU83_2348), LPU83_pLPU83c0697, LPU83_pLPU83c0703.
Step 3: Dihydrolipoylprotein => Lipoylprotein. Dihydrolipoylprotein + NAD+ <=> Lipoylprotein + NADH + H+ (R03815, EC 1.8.1.4). Catalysed by dihydrolipoyl dehydrogenase: lpd, lpdA, lpdV.
Step 4: From the substrate of step 2: Glycine + Tetrahydrofolate => Ammonia + 5,10-Methylenetetrahydrofolate. Glycine + Tetrahydrofolate + NAD+ <=> 5,10-Methylenetetrahydrofolate + Ammonia + CO2 + NADH + H+ (R01221, EC 1.4.1.27). Catalysed by glycine cleavage system P protein (glycine dehydrogenase): gcvP; dihydrolipoyl dehydrogenase: lpd, lpdA, lpdV; glycine cleavage system T protein (aminomethyltransferase): gcvT3, LPU83_pLPU83c0697, LPU83_pLPU83c0703; glycine cleavage system H protein: gcvH (LPU83_2347).

## Serine biosynthesis, glycerate-3P => serine (module M00020, complete in this genome)
Step 1: 3-Phospho-D-glycerate => 3-Phosphonooxypyruvate. 3-Phospho-D-glycerate + NAD+ <=> 3-Phosphonooxypyruvate + NADH + H+ (R01513, EC 1.1.1.95). Catalysed by D-3-phosphoglycerate dehydrogenase / 2-oxoglutarate reductase: serA (LPU83_3420), LPU83_4020.
Step 2: 3-Phosphonooxypyruvate => O-Phospho-L-serine. O-Phospho-L-serine + 2-Oxoglutarate <=> 3-Phosphonooxypyruvate + L-Glutamate (R04173, EC 2.6.1.52). Catalysed by phosphoserine aminotransferase: serC (LPU83_3421).
Step 3: O-Phospho-L-serine => L-Serine. O-Phospho-L-serine + H2O <=> L-Serine + Orthophosphate (R00582, EC 3.1.3.3). Catalysed by phosphoserine phosphatase: LPU83_2676.

## Propanoyl-CoA metabolism, propanoyl-CoA => succinyl-CoA (module M00741, complete in this genome)
Step 1: Propanoyl-CoA => (S)-Methylmalonyl-CoA. ATP + Propanoyl-CoA + HCO3- <=> ADP + Orthophosphate + (S)-Methylmalonyl-CoA (R01859, EC 6.4.1.3). Catalysed by propionyl-CoA carboxylase alpha subunit: pccA (LPU83_2363); propionyl-CoA carboxylase beta subunit: pccB (LPU83_2355).
Step 2: (S)-Methylmalonyl-CoA => (R)-Methylmalonyl-CoA. (R)-Methylmalonyl-CoA <=> (S)-Methylmalonyl-CoA (R02765, EC 5.1.99.1). Catalysed by methylmalonyl-CoA/ethylmalonyl-CoA epimerase: gloA1 (LPU83_1671).
Step 3: (R)-Methylmalonyl-CoA <=> Succinyl-CoA (R00833, EC 5.4.99.2). Catalysed by methylmalonyl-CoA mutase: bhbA (LPU83_pLPU83d1821).

## Cysteine biosynthesis, serine => cysteine (module M00021, complete in this genome)
Step 1: L-Serine => O-Acetyl-L-serine. L-Serine + Acetyl-CoA <=> O-Acetyl-L-serine + CoA (R00586, EC 2.3.1.30). Catalysed by serine O-acetyltransferase: cysE (LPU83_2595).
Step 2: O-Acetyl-L-serine + Hydrogen sulfide => L-Cysteine. O-Acetyl-L-serine + Hydrogen sulfide <=> L-Cysteine + Acetate (R00897, EC 2.5.1.47). Catalysed by cysteine synthase: cysK (LPU83_0397), cysB (LPU83_1835).

## CAM (Crassulacean acid metabolism), light (module M00169, complete in this genome)
Step 1: (S)-Malate <=> Pyruvate + CO2. (S)-Malate + NADP+ <=> Pyruvate + CO2 + NADPH + H+ (R00216, EC 1.1.1.40). Catalysed by malate dehydrogenase (oxaloacetate-decarboxylating)(NADP+): tme (LPU83_0480), dme (LPU83_2253).
Step 2: Pyruvate => Phosphoenolpyruvate. ATP + Pyruvate + Orthophosphate <=> AMP + Phosphoenolpyruvate + Diphosphate (R00206, EC 2.7.9.1). Catalysed by pyruvate, orthophosphate dikinase: ppdK (LPU83_1093).

## Reductive pentose phosphate cycle (Calvin cycle) (module M00165, partly present)
Step 1: CO2 + D-Ribulose 1,5-bisphosphate => 3-Phospho-D-glycerate. Reaction R00024. No gene is listed for this step.
Step 2: 3-Phospho-D-glycerate <=> 3-Phospho-D-glyceroyl phosphate. Reaction R01512 (pgk), as in step 3 of module M00002.
Step 3: 3-Phospho-D-glyceroyl phosphate <=> D-Glyceraldehyde 3-phosphate. Reaction R01061 (gap), as in step 2 of module M00002.
Step 4: D-Glyceraldehyde 3-phosphate <=> Glycerone phosphate. Reaction R01015 (tpiA, tpiA3), as in step 1 of module M00002.
Step 5: D-Glyceraldehyde 3-phosphate + Glycerone phosphate <=> D-Fructose 1,6-bisphosphate. D-Fructose 1,6-bisphosphate <=> Glycerone phosphate + D-Glyceraldehyde 3-phosphate (R01068, EC 4.1.2.13). Catalysed by fructose-bisphosphate aldolase, class I: fbaB (LPU83_3474).
Step 6: D-Fructose 1,6-bisphosphate => D-Fructose 6-phosphate. Reaction R00762. No gene is listed for this step.
Step 7: D-Fructose 6-phosphate + D-Glyceraldehyde 3-phosphate <=> D-Erythrose 4-phosphate + D-Xylulose 5-phosphate. Reaction R01067 (tkt, tktB, tktA), as in step 8 of module M00004.
Step 8: D-Erythrose 4-phosphate + Glycerone phosphate => Sedoheptulose 1,7-bisphosphate. Sedoheptulose 1,7-bisphosphate <=> Glycerone phosphate + D-Erythrose 4-phosphate (R01829, EC 4.1.2.13). Catalysed by fructose-bisphosphate aldolase, class I: fbaB.
Step 9: From the product of step 7: D-Erythrose 4-phosphate + D-Fructose 6-phosphate <=> Sedoheptulose 7-phosphate + D-Glyceraldehyde 3-phosphate. Reaction R08575 (tal), as in step 7 of module M00004.
Step 10: From the product of step 8: Sedoheptulose 1,7-bisphosphate => Sedoheptulose 7-phosphate. Reaction R01845. No gene is listed for this step.
Step 11: Sedoheptulose 7-phosphate + D-Glyceraldehyde 3-phosphate <=> D-Ribose 5-phosphate + D-Xylulose 5-phosphate. Reaction R01641 (tkt, tktB, tktA), as in step 6 of module M00004.
Step 12: D-Ribose 5-phosphate <=> D-Ribulose 5-phosphate. Reaction R01056 (rpiA, LPU83_3864), as in step 5 of module M00004.
Step 13: From the product of step 11: D-Xylulose 5-phosphate <=> D-Ribulose 5-phosphate. Reaction R01529 (rpe), as in step 4 of module M00004.
Step 14: D-Ribulose 5-phosphate => D-Ribulose 1,5-bisphosphate. Reaction R01523. No gene is listed for this step.

## Further reactions
Acetyl-CoA => Malonyl-CoA. ATP + Acetyl-CoA + HCO3- <=> ADP + Orthophosphate + Malonyl-CoA (R00742, EC 6.4.1.2). Catalysed by acetyl-CoA carboxylase, biotin carboxylase subunit: accC (LPU83_1773), accC (LPU83_pLPU83d1519); acetyl-CoA carboxylase carboxyl transferase subunit alpha: accA (LPU83_3857); acetyl-CoA carboxylase carboxyl transferase subunit beta: accD (LPU83_0023); acetyl-CoA carboxylase biotin carboxyl carrier protein: accB (LPU83_1774), LPU83_pLPU83d1518.
3-Hydroxypropionyl-CoA => Propenoyl-CoA. 3-Hydroxypropionyl-CoA <=> Propenoyl-CoA + H2O (R03045, EC 4.2.1.17). Catalysed by 3-hydroxyacyl-CoA dehydrogenase / enoyl-CoA hydratase / 3-hydroxybutyryl-CoA epimerase: fadJ (LPU83_0707).
Crotonoyl-CoA <=> (S)-3-Hydroxybutanoyl-CoA. (S)-3-Hydroxybutanoyl-CoA <=> Crotonoyl-CoA + H2O (R03026, EC 4.2.1.150, 4.2.1.17). Catalysed by short-chain-enoyl-CoA hydratase: LPU83_2040; 3-hydroxyacyl-CoA dehydrogenase / enoyl-CoA hydratase / 3-hydroxybutyryl-CoA epimerase: fadJ.
(S)-3-Hydroxybutanoyl-CoA <=> Acetoacetyl-CoA. (S)-3-Hydroxybutanoyl-CoA + NAD+ <=> Acetoacetyl-CoA + NADH + H+ (R01975, EC 1.1.1.35). Catalysed by 3-hydroxyacyl-CoA dehydrogenase / enoyl-CoA hydratase / 3-hydroxybutyryl-CoA epimerase: fadJ; 3-hydroxyacyl-CoA dehydrogenase: LPU83_pLPU83d0242.
Acetoacetyl-CoA <=> Acetyl-CoA. 2 Acetyl-CoA <=> CoA + Acetoacetyl-CoA (R00238, EC 2.3.1.9). Catalysed by acetyl-CoA C-acetyltransferase: fadA (LPU83_0709), phbA (LPU83_4083), LPU83_pLPU83d0283.
Acetoacetyl-CoA <=> (R)-3-Hydroxybutanoyl-CoA. (R)-3-Hydroxybutanoyl-CoA + NADP+ <=> Acetoacetyl-CoA + NADPH + H+ (R01977, EC 1.1.1.36). Catalysed by acetoacetyl-CoA reductase: phbB (LPU83_4082).
(2S)-Ethylmalonyl-CoA <=> (2R)-Ethylmalonyl-CoA (R09979, EC 5.1.99.1). Catalysed by methylmalonyl-CoA/ethylmalonyl-CoA epimerase: gloA1.
Pyruvate => Oxaloacetate. ATP + Pyruvate + HCO3- <=> ADP + Orthophosphate + Oxaloacetate (R00344, EC 6.4.1.1). Catalysed by pyruvate carboxylase: pyc (LPU83_4099).
alpha-D-Glucose => alpha-D-Glucose 6-phosphate. ATP + alpha-D-Glucose <=> ADP + alpha-D-Glucose 6-phosphate (R01786, EC 2.7.1.2). Catalysed by glucokinase: glk (LPU83_0259).
Hydrogen peroxide => Oxygen. 2 Hydrogen peroxide <=> Oxygen + 2 H2O (R00009, EC 1.11.1.6). Catalysed by catalase: katE (LPU83_pLPU83d0346).
Glycine => L-Serine. 5,10-Methylenetetrahydrofolate + Glycine + H2O <=> Tetrahydrofolate + L-Serine (R00945, EC 2.1.2.1). Catalysed by glycine hydroxymethyltransferase: glyA (LPU83_1465).
D-Glycerate => 2-Phospho-D-glycerate. D-Glycerate + ATP <=> 2-Phospho-D-glycerate + ADP (R08572, EC 2.7.1.165). Catalysed by glycerate 2-kinase: ttuD (LPU83_2049).
Acetate <=> Acetyl phosphate. ATP + Acetate <=> ADP + Acetyl phosphate (R00315, EC 2.7.2.1). Catalysed by acetate kinase: ackA (LPU83_2069).
Acetate => Acetyl-CoA. ATP + Acetate + CoA <=> AMP + Diphosphate + Acetyl-CoA (R00235, EC 6.2.1.1). Catalysed by acetyl-CoA synthetase: LPU83_3792, acs (LPU83_4193).
Formate + Tetrahydrofolate => 10-Formyltetrahydrofolate. Tetrahydrofolate + Formate + ATP <=> ADP + Orthophosphate + 10-Formyltetrahydrofolate (R00943, EC 6.3.4.3). Catalysed by formate--tetrahydrofolate ligase: fhs (LPU83_2984).
10-Formyltetrahydrofolate => 5,10-Methenyltetrahydrofolate. 5,10-Methenyltetrahydrofolate + H2O <=> 10-Formyltetrahydrofolate + H+ (R01655, EC 3.5.4.9). Catalysed by methylenetetrahydrofolate dehydrogenase (NADP+) / methenyltetrahydrofolate cyclohydrolase: LPU83_0833, LPU83_pLPU83c0696.
5,10-Methenyltetrahydrofolate => 5,10-Methylenetetrahydrofolate. 5,10-Methylenetetrahydrofolate + NADP+ <=> 5,10-Methenyltetrahydrofolate + NADPH (R01220, EC 1.5.1.5). Catalysed by methylenetetrahydrofolate dehydrogenase (NADP+) / methenyltetrahydrofolate cyclohydrolase: LPU83_0833, LPU83_pLPU83c0696.
5,10-Methylenetetrahydrofolate => 5-Methyltetrahydrofolate. 5-Methyltetrahydrofolate + NAD+ <=> 5,10-Methylenetetrahydrofolate + NADH + H+ (R07168, EC 1.5.1.54). Catalysed by methylenetetrahydrofolate reductase (NADH): metF (LPU83_2757).
Propanoyl-CoA => Propenoyl-CoA. Electron-transferring flavoprotein + Propanoyl-CoA <=> Reduced electron-transferring flavoprotein + Propenoyl-CoA (R04432, EC 1.3.8.1). Catalysed by butyryl-CoA dehydrogenase: mmgC (LPU83_pLPU83d0282).
3-Oxopropanoate => Acetyl-CoA. 3-Oxopropanoate + CoA + NAD+ <=> Acetyl-CoA + CO2 + NADH + H+ (R00705, EC 1.2.1.18, 1.2.1.27). Catalysed by malonate-semialdehyde dehydrogenase (acetylating) / methylmalonate-semialdehyde dehydrogenase: LPU83_0871.
3-Oxopropanoate => Acetyl-CoA. 3-Oxopropanoate + CoA + NADP+ <=> Acetyl-CoA + CO2 + NADPH + H+ (R00706, EC 1.2.1.18). Catalysed by malonate-semialdehyde dehydrogenase (acetylating) / methylmalonate-semialdehyde dehydrogenase: LPU83_0871.
2-Dehydro-3-deoxy-D-gluconate => 2-Dehydro-3-deoxy-6-phospho-D-gluconate. ATP + 2-Dehydro-3-deoxy-D-gluconate <=> ADP + 2-Dehydro-3-deoxy-6-phospho-D-gluconate (R01541, EC 2.7.1.45). Catalysed by 2-dehydro-3-deoxygluconokinase: kdgK (LPU83_3000).
Oxaloacetate => Phosphoenolpyruvate. ATP + Oxaloacetate <=> ADP + Phosphoenolpyruvate + CO2 (R00341, EC 4.1.1.49). Catalysed by phosphoenolpyruvate carboxykinase (ATP): pckA (LPU83_0037).
D-Ribose 5-phosphate <=> 5-Phospho-alpha-D-ribose 1-diphosphate. ATP + D-Ribose 5-phosphate <=> AMP + 5-Phospho-alpha-D-ribose 1-diphosphate (R01049, EC 2.7.6.1). Catalysed by ribose-phosphate pyrophosphokinase: prsA (LPU83_2919).
(Z)-But-2-ene-1,2,3-tricarboxylate <=> (2S,3R)-3-Hydroxybutane-1,2,3-tricarboxylate. (2S,3R)-3-Hydroxybutane-1,2,3-tricarboxylate <=> (Z)-But-2-ene-1,2,3-tricarboxylate + H2O (R04425, EC 4.2.1.99). Catalysed by aconitate hydratase A / 2-methylisocitrate dehydratase: acnA.
Pyruvate => Acetyl-CoA. Pyruvate + CoA + NAD+ <=> Acetyl-CoA + CO2 + NADH + H+ (R00209, EC 1.2.1.104). Catalysed by pyruvate dehydrogenase E1 component subunit alpha: pdhA (LPU83_2560); pyruvate dehydrogenase E1 component subunit beta: pdhB (LPU83_2559); dihydrolipoyl dehydrogenase: lpd, lpdA, lpdV; pyruvate dehydrogenase E2 component (dihydrolipoyllysine-residue acetyltransferase): pdhC (LPU83_2558).
Butanoyl-CoA => Crotonoyl-CoA. Butanoyl-CoA + FAD <=> FADH2 + Crotonoyl-CoA (R01175, EC 1.3.8.1). Catalysed by butyryl-CoA dehydrogenase: mmgC.
(S)-3-Hydroxybutanoyl-CoA <=> Acetoacetyl-CoA. (S)-3-Hydroxybutanoyl-CoA + NADP+ <=> Acetoacetyl-CoA + NADPH + H+ (R01976, EC 1.1.1.157). Catalysed by 3-hydroxybutyryl-CoA dehydrogenase: hbdA (LPU83_3812).
2-Oxoglutarate => Succinyl-CoA. 2-Oxoglutarate + CoA + NAD+ <=> Succinyl-CoA + CO2 + NADH + H+ (R08549, EC 1.2.1.105). Catalysed by 2-oxoglutarate dehydrogenase E1 component: sucA; dihydrolipoyl dehydrogenase: lpd, lpdA, lpdV; 2-oxoglutarate dehydrogenase E2 component (dihydrolipoamide succinyltransferase): sucB, LPU83_pLPU83d1396.
alpha-D-Glucose 6-phosphate <=> beta-D-Fructose 6-phosphate (R02740, EC 5.3.1.9). Catalysed by glucose-6-phosphate isomerase: pgi.
L-Serine => Ammonia + Pyruvate. L-Serine <=> Pyruvate + Ammonia (R00220, EC 4.3.1.17, 4.3.1.19). Catalysed by L-serine dehydratase: sdaA1 (LPU83_2101), sdaA3 (LPU83_2384); threonine dehydratase: ilvA1 (LPU83_1819), ilvA3 (LPU83_3508), LPU83_pLPU83d1322; L-serine/L-threonine ammonia-lyase: LPU83_4106.
Formate => CO2. Formate + NAD+ <=> H+ + CO2 + NADH (R00519, EC 1.17.1.9). Catalysed by formate dehydrogenase major subunit: fdsA (LPU83_3891), fdoG1 (LPU83_pLPU83d0665), fdoG3 (LPU83_pLPU83d0666); formate dehydrogenase iron-sulfur subunit: fdsB (LPU83_3892), fdnH (LPU83_pLPU83d0667); formate dehydrogenase subunit delta: fdsD (LPU83_3889); formate dehydrogenase subunit gamma: fdsG (LPU83_3893), LPU83_pLPU83d0668.
D-Gluconic acid => 6-Phospho-D-gluconate. ATP + D-Gluconic acid <=> ADP + 6-Phospho-D-gluconate (R01737, EC 2.7.1.12). Catalysed by gluconokinase: gntK (LPU83_0879), LPU83_pLPU83d1534.
Formaldehyde => Formate. S-Formylglutathione + H2O <=> Formate + Glutathione (R00527, EC 3.1.2.12). Catalysed by S-formylglutathione hydrolase: fghA (LPU83_2358).
Formaldehyde => Formate. Formaldehyde + NAD+ + H2O <=> Formate + NADH + H+ (R00604, EC 1.2.1.46). Catalysed by glutathione-independent formaldehyde dehydrogenase: LPU83_1063.
Formaldehyde => Formate. Glutathione + Formaldehyde <=> S-(Hydroxymethyl)glutathione (R06982, EC 4.4.1.22). Catalysed by S-(hydroxymethyl)glutathione synthase: gfa (LPU83_2360).
Formaldehyde => Formate. S-(Hydroxymethyl)glutathione + NAD+ <=> S-Formylglutathione + NADH + H+ (R06983, EC 1.1.1.284). Catalysed by S-(hydroxymethyl)glutathione dehydrogenase / alcohol dehydrogenase: adhC (LPU83_2361), adhI (LPU83_2619).
Formamide => Formate + Ammonia. Formamide + H2O <=> Formate + Ammonia (R00524, EC 3.5.1.49). Catalysed by formamidase: amiF (LPU83_pLPU83c0720).
Links beta-D-Glucose and D-Glucono-1,5-lactone. beta-D-Glucose + NAD+ <=> D-Glucono-1,5-lactone + NADH + H+ (R01520, EC 1.1.1.47). Catalysed by glucose 1-dehydrogenase: LPU83_pLPU83d0939.
D-Glucono-1,5-lactone => D-Gluconic acid. D-Glucono-1,5-lactone + H2O <=> D-Gluconic acid (R01519, EC 3.1.1.17). Catalysed by gluconolactonase: LPU83_3729.
Links beta-D-Glucose and D-Glucono-1,5-lactone. beta-D-Glucose + NADP+ <=> D-Glucono-1,5-lactone + NADPH + H+ (R01521, EC 1.1.1.47). Catalysed by glucose 1-dehydrogenase: LPU83_pLPU83d0939.

## Modules complete in this genome
Serine biosynthesis, glycerate-3P => serine (M00020)
Cysteine biosynthesis, serine => cysteine (M00021)
Citrate cycle, first carbon oxidation, oxaloacetate => 2-oxoglutarate (M00010)
Citrate cycle, second carbon oxidation, 2-oxoglutarate => oxaloacetate (M00011)
Glyoxylate cycle (M00012)
Glycolysis, core module involving three-carbon compounds (M00002)
Pentose phosphate pathway (Pentose phosphate cycle) (M00004)
PRPP biosynthesis, ribose-5P => PRPP (M00005)
Pentose phosphate pathway, oxidative phase, glucose-6P => ribulose-5P (M00006)
Pentose phosphate pathway, non-oxidative phase, fructose-6P => ribose-5P (M00007)
Entner-Doudoroff pathway, glucose-6P => glyceraldehyde-3P + pyruvate (M00008)
Citrate cycle (TCA cycle, Krebs cycle) (M00009)
Propanoyl-CoA metabolism, propanoyl-CoA => succinyl-CoA (M00741)
Glycine cleavage system (M00621)
Pyruvate oxidation, pyruvate => acetyl-CoA (M00307)
CAM (Crassulacean acid metabolism), light (M00169)
